model (segrelab/GEM-hot1a3): Thiamine metabolism
Organism: an organism or community that the file does not name
7 reactions and 4 genes.
The model file names no subsystems; reactions are grouped by the subsystem or pathway that their identifiers have in BiGG, VMH, KEGG or MetaCyc, so a group may be only a fragment of its pathway.

1. ATP:4-amino-5-hydroxymethyl-2-methylpyrimidine 5-phosphotransferase, EC 2.7.1.49
   ATP + Toxopyrimidine -> ADP + H+ + 4-Amino-5-phosphomethyl-2-methylpyrimidine  (cytosol)
   Genes: ACZ81_RS00495
   Rhea 23097, 23099; KEGG R03471; MetaNetX MNXR100664

2. ATP:4-amino-2-methyl-5-phosphomethylpyrimidine phosphotransferase, EC 2.7.4.7
   ATP + H+ + 4-Amino-5-phosphomethyl-2-methylpyrimidine -> ADP + 4-Amino-2-methyl-5-diphosphomethylpyrimidine  (cytosol)
   Genes: ACZ81_RS00495
   Rhea 19894, 19896; KEGG R04509; MetaNetX MNXR103045

3. 2-methyl-4-amino-5-hydroxymethylpyrimidine-diphosphate:4-methyl-5-(2-phosphoethyl)-thiazole 2-methyl-4-aminopyridine-5-methenyltransferase, EC 2.5.1.3
   4-Methyl-5--2-phosphoethyl-thiazole + 4-Amino-2-methyl-5-diphosphomethylpyrimidine -> PPi + Thiamine phosphate  (cytosol)
   Genes: ACZ81_RS00495
   Rhea 22331, 22329; KEGG R03223; MetaNetX MNXR104908

4. ATP:thiamin-phosphate phosphotransferase, EC 2.7.4.16
   ATP + H+ + Thiamine phosphate -> ADP + TPP  (cytosol)
   Genes: ACZ81_RS13015
   Rhea 15914, 15916; KEGG R00617; MetaNetX MNXR104907

5. thiamine-phosphate diphosphorylase, EC 2.5.1.3
   2 H+ + 4-Amino-2-methyl-5-diphosphomethylpyrimidine + 2-(2-Carboxy-4-methylthiazol-5-yl)ethyl phosphate -> CO2 + PPi + Thiamine phosphate  (cytosol)
   Genes: ACZ81_RS00495
   Rhea 47851, 47849; KEGG R10712; MetaNetX MNXR114031

6. 1-Deoxy-D-xylulose-5-phosphate pyruvate-lyase (carboxylating), EC 2.2.1.7
   Pyruvate + H+ + Glyceraldehyde3-phosphate -> CO2 + 1-deoxy-D-xylulose5-phosphate  (cytosol)
   Genes: ACZ81_RS13000
   Rhea 12608, 12606; KEGG R05636; MetaNetX MNXR97831

7. thiC (gene name), EC 4.1.99.17
   S-Adenosyl-L-methionine + AIR -> Formate + L-Methionine + H+ + CO + 4-Amino-5-phosphomethyl-2-methylpyrimidine + 5'-Deoxyadenosine  (cytosol)
   Genes: ACZ81_RS00500
   KEGG R03472